Pathway: Cyanoamino acid metabolism - Dolichospermum sp. DL01
KEGG pathway doc00460
Organism: Dolichospermum sp. DL01 (Prokaryotes > Bacteria > Cyanobacteriota > Dolichospermum)
Genes are placed on KEGG's reference pathway by orthology. The organism may not use every step.
Only part of this genome's gene assignments is listed here.
Class: Metabolism > Metabolism of other amino acids

Reactions
* L-Asparagine => L-Aspartate. L-Asparagine + H2O <=> L-Aspartate + Ammonia (R00485, EC 3.5.1.1). Catalysed by L-asparaginase / beta-aspartyl-peptidase: HEQ26_22225.
